One subsystem of Model Exported from COBRA Toolbox (emilpaulitz/PCM), a genome-scale metabolic model of Arabidopsis thaliana: 9 reactions and 3 genes.

1. pyridoxamine-5'-phosphate:oxygen oxidoreductase (deaminating), EC 1.4.3.5
   H2O, water + O2, oxygen + H+, proton + Pyridoxamine phosphate => Ammonia + Hydrogen peroxide + Pyridoxal phosphate  (chloroplast)
   Genes: PPOX [At5g49970]
   Note: Imported from aragem model, gpr from Uniprot

2. pyridoxal-5'-phosphate phosphohydrolase, EC 3.1.3.74
   H2O, water + Pyridoxal phosphate <=> Orthophosphate + 2 H+, proton + Pyridoxal  (chloroplast)
   Genes: AT2G33255 [At2g33255]

3. pyridoxine:NADP+ 4-oxidoreductase, EC 1.1.1.65
   Nicotinamide adenine dinucleotide phosphate + Pyridoxine <=> Nicotinamide adenine dinucleotide phosphate - reduced + H+, proton + Pyridoxal  (chloroplast)
   Genes: PLR1 [At5g53580]
   Note: Imported from aragem model, gpr from Uniprot

4. ATP:pyridoxal 5'-phosphotransferase, EC 2.7.1.35
   Adenosine 5-triphosphate + H+, proton + Pyridoxal => Adenosine 5-diphosphate + Pyridoxal phosphate  (chloroplast)
   Note: Imported from aragem model, gpr from Uniprot

5. ATP:pyridoxine 5'-phosphotransferase, EC 2.7.1.35
   Adenosine 5-triphosphate + H+, proton + Pyridoxine => Adenosine 5-diphosphate + Pyridoxine phosphate  (chloroplast)
   Note: Imported from aragem model, gpr from Uniprot

6. pyridoxine 5'-phosphate:oxygen oxidoreductase, EC 1.4.3.5
   O2, oxygen + Pyridoxine phosphate => Hydrogen peroxide + Pyridoxal phosphate  (chloroplast)
   Genes: PPOX [At5g49970]
   Note: Imported from aragem model, gpr from Uniprot

7. pyridoxine-5'-phosphate phosphohydrolase, EC 3.1.3.74
   H2O, water + Pyridoxine phosphate => Orthophosphate + 2 H+, proton + Pyridoxine  (chloroplast)
   Note: Imported from aragem model, gpr from Uniprot

8. ATP:pyridoxal 5'-phosphotransferase, EC 2.7.1.35
   Adenosine 5-triphosphate + H+, proton + Pyridoxamine => Adenosine 5-diphosphate + Pyridoxamine phosphate  (chloroplast)
   Note: Imported from aragem model, gpr from Uniprot

9. pyridoxamine:oxygen oxidoreductase (deaminating), EC 1.4.3.5
   H2O, water + O2, oxygen + H+, proton + Pyridoxamine <=> Ammonia + Hydrogen peroxide + Pyridoxal  (chloroplast)
   Genes: PPOX [At5g49970]

Genes: PPOX, PLR1, AT2G33255

Subsystem: Vitamin B6 metabolism